Citric acid cycle in Staphylococcus aureus subsp aureus TCH70
Subsystem of AGORA2 Staphylococcus aureus subsp aureus TCH70, a genome-scale metabolic model of Staphylococcus aureus subsp aureus TCH70, version 2.01. It holds 21 reactions and 22 genes.

- Citrate <-> cis-Aconitate + H2O in the cytosol. aconitase (half-reaction A, Citrate hydro-lyase) (EC 4.2.1.3), encoded by HMPREF0773_RS23350 and unknown gene.
- cis-Aconitate + H2O <-> Isocitrate in the cytosol. aconitase (half-reaction B, Isocitrate hydro-lyase) (EC 4.2.1.3), encoded by HMPREF0773_RS23350 and unknown gene.
- Isocitrate + NAD+ -> 2-Oxoglutarate + CO2 + NADH in the cytosol. isocitrate dehydrogenase NAD irreversible, no gene assigned.
- CO2 + Reduced ferredoxin + Succinyl-CoA <-> 2-Oxoglutarate + CoA + Oxidized ferredoxin + H+ in the cytosol. 2-oxoglutarate synthase (rev) (EC 1.2.7.3), encoded by 548475.3.204_14.peg.
- 2-Oxoglutarate + H+ + Thiamine diphosphate -> 3-Carboxy-1-hydroxypropyl-ThPP + CO2 in the cytosol. 2-oxoglutarate dehydrogenase (EC 1.2.4.2), encoded by 548475.3.335_12.peg or 548475.3.336_11.peg.
- 3-Carboxy-1-hydroxypropyl-ThPP + lipoamide <-> S-Succinyldihydrolipoamide + Thiamine diphosphate in the cytosol. 3-Carboxy-1-hydroxypropyl-ThPP:lipoamide (EC 1.2.4.2), encoded by 548475.3.335_12.peg or 548475.3.336_11.peg.
- Isocitrate + NADP+ -> 2-Oxoglutarate + CO2 + NADPH in the cytosol. Isocitrate Dehydrogenase (NADP) (EC 1.1.1.42), encoded by 548475.3.679_7.peg.
- Citrate + CoA + H+ <-> Acetyl-CoA + H2O + Oxaloacetate in the cytosol. Oxaloacetate synthase, reversible (EC 2.3.3.1, 2.3.3.3, 4.1.3.7), encoded by 548475.3.680.peg.
- L-malate + NAD+ <-> H+ + NADH + Oxaloacetate in the cytosol. Malate Dehydrogenase (EC 1.1.1.299, 1.1.1.37), encoded by 548475.3.1567_38.peg or 548475.3.2175_38.peg.
- ATP + Oxaloacetate -> ADP + CO2 + Phosphoenolpyruvate in the cytosol. phosphoenolpyruvate carboxykinase (EC 4.1.1.49), encoded by 548475.3.773_20.peg.
- FADH2 + Ubiquinone-8 <-> FAD + Ubiquinol-8 in the cytosol. succinate dehyrdogenase (EC 1.3.99.1), encoded by (HMPREF0773_RS24350 and HMPREF0773_RS24355) or HMPREF0773_RS24360.
- Fumarate + Ubiquinol-8 -> Ubiquinone-8 + Succinate in the cytosol. fumarate reductase (EC 1.3.99.1), no gene assigned.
- FAD + Succinate <-> FADH2 + Fumarate in the cytosol. succinate dehydrogenase (EC 1.3.5.2), encoded by HMPREF0773_RS24350 and HMPREF0773_RS24360 and HMPREF0773_RS24355.
- Fumarate + H2O <-> L-malate in the cytosol. Fumarase (EC 4.2.1.2), encoded by 548475.3.838_36.peg.
- FAD + L-malate -> FADH2 + Oxaloacetate in the cytosol. (S)-Malate:FAD oxidoreductase, irreversible, encoded by HMPREF0773_RS18040 or HMPREF0773_RS16860.
- L-malate + Ubiquinone-8 -> Oxaloacetate + Ubiquinol-8 in the cytosol. Malate dehydrogenase (ubiquinone 8 as acceptor) (EC 1.1.5.4), encoded by 548475.3.1562_40.peg or 548475.3.1804_40.peg.
- L-malate + Menaquinone 8 -> Menaquinol 8 + Oxaloacetate in the cytosol. Malate dehydrogenase (menaquinone 8 as acceptor) (EC 1.1.5.4), encoded by 548475.3.1562_40.peg or 548475.3.1804_40.peg.
- Ubiquinone-8 + Succinate -> Fumarate + Ubiquinol-8 in the cytosol. succinate dehydrogenase (irreversible) (EC 1.3.5.2), encoded by 548475.3.56_32.peg or 548475.3.57_27.peg or 548475.3.58_28.peg.
- Menaquinone 8 + Succinate -> Fumarate + Menaquinol 8 in the cytosol. succinate dehydrogenase (irreversible) (menaquinone8), encoded by 548475.3.56_32.peg or 548475.3.57_27.peg or 548475.3.58_28.peg.
- ATP + CoA + Succinate <-> ADP + phosphate + Succinyl-CoA in the cytosol. succinyl-CoA synthetase (ADP-forming) (EC 6.2.1.5), encoded by 548475.3.159_21.peg or 548475.3.160_20.peg.
- dihydrolipoamide + Succinyl-CoA -> S-Succinyldihydrolipoamide + CoA in the cytosol. succinyl-CoA:enzyme N6-(dihydrolipoyl)lysine S-succinyltransferase, irreversible, encoded by 548475.3.335_12.peg or 548475.3.336_11.peg.